1950508.0 (lanl/friendlyNets): Pentose and glucuronate interconversions
Organism: Bacteroidales bacterium UBA3742
13 reactions and 12 genes.
The model file names no subsystems; reactions are grouped by the subsystem or pathway that their identifiers have in BiGG, VMH, KEGG or MetaCyc, so a group may be only a fragment of its pathway.

1. UDP-glucose:NAD+ 6-oxidoreductase (rxn00211_c0), EC 1.1.1.22
   UDP-glucose + H2O + 2 NAD <=> UDPglucuronate + 2 NADH + 3 H+  (cytosol)
   Genes: MDA3822445.1 or MDA3821764.1

2. ATP:D-ribulose 5-phosphotransferase (rxn01114_c0), EC 2.7.1.16, 2.7.1.47
   D-Ribulose + ATP => ADP + H+ + D-Ribulose5-phosphate  (cytosol)
   Genes: MDA3823622.1

3. 5-Dehydro-4-deoxy-D-glucuronate ketol-isomerase (rxn03043_c0), EC 5.3.1.17
   5-Dehydro-4-deoxy-D-glucuronate <=> 2,5-Diketo-3-deoxy-D-gluconate  (cytosol)
   Genes: MDA3823512.1

4. 2-Dehydro-3-deoxy-D-gluconate:NAD+ 5-oxidoreductase (rxn01124_c0), EC 1.1.1.125, 1.1.1.127
   2-keto-3-deoxygluconate + NAD <=> NADH + H+ + 2,5-Diketo-3-deoxy-D-gluconate  (cytosol)
   Genes: MDA3824285.1

5. L-Arabinose aldose-ketose-isomerase (rxn01292_c0), EC 5.3.1.4
   L-Arabinose <=> L-Ribulose  (cytosol)
   Genes: MDA3823620.1

6. ATP:L-ribulose 5-phosphotransferase (rxn01763_c0), EC 2.7.1.16
   ATP + L-Ribulose => ADP + H+ + L-ribulose-5-phosphate  (cytosol)
   Genes: MDA3823622.1

7. L-ribulose-5-phosphate 4-epimerase (rxn04082_c0), EC 5.1.3.4
   L-ribulose-5-phosphate <=> D-Xylulose5-phosphate  (cytosol)
   Genes: MDA3823621.1

8. D-Galacturonate aldose-ketose-isomerase (rxn01457_c0), EC 5.3.1.12
   D-Galacturonate <=> D-Tagaturonate  (cytosol)
   Genes: MDA3822598.1

9. D-Galacturonate aldose-ketose-isomerase (rxn15293_c0), EC 5.3.1.12
   galacturonate <=> D-Tagaturonate  (cytosol)
   Genes: MDA3822598.1

10. ATP:L-xylulose 1-phosphotransferase (rxn01390_c0), EC 2.7.1.5
   L-Lyxulose + ATP => L-Xylulose 1-phosphate + ADP + H+  (cytosol)
   Genes: MDA3823404.1

11. D-Mannonate:NAD+ 5-oxidoreductase (rxn01775_c0), EC 1.1.1.57
   D-Mannonate + NAD <=> D-Fructuronate + NADH + H+  (cytosol)
   Genes: MDA3822601.1 or MDA3823148.1

12. D-glucuronate aldose-ketose-isomerase (rxn01080_c0), EC 5.3.1.12
   Glucuronate <=> D-Fructuronate  (cytosol)
   Genes: MDA3822598.1

13. L-lyxose aldose-ketose-isomerase (rxn01394_c0), EC 5.3.1.-
   L-Lyxulose <=> L-Lyxose  (cytosol)
   Genes: MDA3823335.1

Genes: MDA3822445.1, MDA3821764.1, MDA3823621.1, MDA3823622.1, MDA3823512.1, MDA3823620.1, MDA3824285.1, MDA3822598.1, MDA3823404.1, MDA3822601.1, MDA3823148.1, MDA3823335.1